One subsystem of AGORA2 Pseudomonas putida SJTE 1, a genome-scale metabolic model of Pseudomonas putida SJTE 1, version 2.01: 7 reactions and 9 genes.
Reactions are grouped by the subsystem they have in other AGORA2 strains.

1. N-acetylglutamate synthase, EC 2.3.1.1
   Acetyl-CoA + L-glutamate → N-acetyl-L-glutamate(2-) + CoA + H+  (cytoplasm)
   Genes: 1193499.3.1843_19_1.peg or 1193499.3.1843_19_1.peg or 1193499.3.2562_1.peg

2. Acetylornithine deacetylase, reversible, EC 3.5.1.14, 3.5.1.16
   N(2)-acetyl-L-ornithine + H2O ⇌ Acetate + Ornithine  (cytoplasm)
   Genes: 1193499.3.1544_14.peg or 1193499.3.2844.peg or 1193499.3.3860_10.peg or 1193499.3.4186_14.peg

3. ornithine carbamoyltransferase, EC 2.1.3.3
   Carbamoyl phosphate + Ornithine ⇌ L-citrulline + H+ + phosphate  (cytoplasm)
   Genes: 1193499.3.3475_21.peg or 1193499.3.3557_21.peg

4. Ornithine Decarboxylase, EC 4.1.1.17
   H+ + Ornithine → CO2 + Putrescine  (cytoplasm)

5. Spermidine Synthase, EC 2.5.1.16
   S-Adenosylmethioninamine + Putrescine → 5-Methylthioadenosine + H+ + Spermidine  (cytoplasm)

6. N-acetyl-g-glutamyl-phosphate reductase, EC 1.2.1.38
   2-acetamido-5-oxopentanoate + NADP+ + phosphate ⇌ N-acetyl-L-gamma-glutamyl phosphate(3-) + H+ + NADPH  (cytoplasm)
   Genes: 1193499.3.2667.peg

7. L-Glutamate 5-Semialdehyde Dehydratase (Spontaneous)
   L-Glutamate 5-semialdehyde → 1-Pyrroline-5-carboxylate + H2O + H+  (cytoplasm)

Genes: 1193499.3.1843_19_1.peg, 1193499.3.2562_1.peg, 1193499.3.1544_14.peg, 1193499.3.2844.peg, 1193499.3.3860_10.peg, 1193499.3.4186_14.peg, 1193499.3.2667.peg, 1193499.3.3475_21.peg, 1193499.3.3557_21.peg

Subsystem: Urea cycle